A KEGG organism pathway
Organism: Corynebacterium diphtheriae INCA 402 (Prokaryotes > Bacteria > Actinomycetota > Corynebacterium)
Projected from a reference pathway through KEGG orthologs, so not all of it need apply to this organism.

Genes:
  nth (CDB402_0227): endonuclease III [K10773; EC 3.2.2.-, 4.2.99.18]
  ung (CDB402_1009): uracil-DNA glycosylase [K03648; EC 3.2.2.27]
  mutY (CDB402_1826): A/G-specific adenine glycosylase [K03575; EC 3.2.2.31]
  mutM (CDB402_1441): formamidopyrimidine-DNA glycosylase [K10563; EC 3.2.2.23, 4.2.99.18]
  CDB402_2149: putative DNA repair glycosylase [K10563; EC 3.2.2.23, 4.2.99.18]
  CDB402_0716: putative endonuclease [K05522; EC 3.2.2.-, 4.2.99.18]
  CDB402_0096: putative DNA-repair protein [K01246; EC 3.2.2.20]
  mug (CDB402_0715): TDG/mug DNA glycosylase family protein [K03649; EC 3.2.2.28]
  exoA (CDB402_0545): putative exodeoxyribonuclease [K01142; EC 3.1.11.2]
  xthA (CDB402_1901): exodeoxyribonuclease III [K01142; EC 3.1.11.2]
  polA1 (CDB402_1033): DNA polymerase I [K02335; EC 2.7.7.7]
  lig (CDB402_0953): DNA ligase [K01972; EC 6.5.1.2]

The pathway described above: Base excision repair - Corynebacterium diphtheriae INCA 402
KEGG pathway cdh03410
Class: Genetic Information Processing > Replication and repair
